L-arginine biosynthesis IV (archaebacteria) in an organism or community that the file does not name
Subsystem of VYCS01-draft (chinnyy/Gapseq_sponge_MAGs), a genome-scale metabolic model of an organism or community that the file does not name. It holds 9 reactions and 9 genes.

- H2O + L-Glutamine → NH3 + L-Glutamate in the cytosol. L-Glutamine amidohydrolase (EC 6.3.5.5, 2.7.2.9), encoded by contig_1_1153192_1154607 and contig_1_1152059_1153147 and contig_1_1141604_1142269.
- 2-Oxoglutarate + N-Acetylornithine ⇌ L-Glutamate + 2-Acetamido-5-oxopentanoate in the cytosol. N2-Acetyl-L-ornithine:2-oxoglutarate aminotransferase (EC 2.6.1.11, 2.6.1.69), encoded by contig_1_154654_153653.
- Phosphate + NADP + 2-Acetamido-5-oxopentanoate ⇌ H+ + NADPH + n-acetylglutamyl-phosphate in the cytosol. N-acetyl-L-glutamate-5-semialdehyde:NADP+ 5-oxidoreductase (phosphrylating) (EC 1.2.1.38), encoded by contig_1_156623_155640.
- ATP + N-Acetyl-L-glutamate ⇌ ADP + n-acetylglutamyl-phosphate in the cytosol. ATP:N-acetyl-L-glutamate 5-phosphotransferase (EC 2.7.2.8), encoded by contig_1_155619_154831.
- H2O + 2 ATP + L-Glutamine + H2CO3 → 2 H+ + 2 ADP + Phosphate + L-Glutamate + Carbamoylphosphate in the cytosol. hydrogen-carbonate:L-glutamine amido-ligase (ADP-forming, carbamate-phosphorylating) (EC 6.3.5.5, 2.7.2.9), encoded by contig_1_1153192_1154607 and contig_1_1152059_1153147.
- Carbamoylphosphate + Ornithine ⇌ H+ + Phosphate + Citrulline in the cytosol. Carbamoyl-phosphate:L-ornithine carbamoyltransferase (EC 2.1.3.3), encoded by contig_1_31046_30153.
- ATP + L-Aspartate + Citrulline → 2 H+ + AMP + PPi + L-Argininosuccinate in the cytosol. L-Citrulline:L-aspartate ligase (AMP-forming) (EC 6.3.4.5), encoded by contig_1_158918_157755.
- L-Argininosuccinate ⇌ Fumarate + L-Arginine in the cytosol. 2-(Nomega-L-arginino)succinate arginine-lyase (fumarate-forming) (EC 4.3.2.1), encoded by contig_1_322658_321603.
- NH3 + 2 ATP + H2CO3 → 2 H+ + 2 ADP + Phosphate + Carbamoylphosphate in the cytosol. rxn07456 (EC 6.3.5.5, 2.7.2.9), encoded by contig_1_1153192_1154607 and contig_1_1152059_1153147.

Genes: contig_1_1153192_1154607, contig_1_1152059_1153147, contig_1_1141604_1142269, contig_1_322658_321603, contig_1_31046_30153, contig_1_158918_157755, contig_1_154654_153653, contig_1_155619_154831, contig_1_156623_155640